727.972 (emmamglass/Bacterial_Pathogens_GENRE_Database): Lysine degradation
Organism: Haemophilus influenzae
4 reactions and 5 genes.
The model file names no subsystems; reactions are grouped by the subsystem or pathway that their identifiers have in BiGG, VMH, KEGG or MetaCyc, so a group may be only a fragment of its pathway.
Identifiers like hif:HIBPF_05790 are KEGG genes, often of other species, which seem to stand in for this genome's matching genes.

- 2-Oxoadipate + Lipoamide <-> S-Glutaryldihydrolipoamide-E + CO2 in the cytosol. 2-Oxoglutarate Dehydrogenase E1 Component, Putative / Oxoglutarate Decarboxylase, Putative / Alpha-Ketoglutaric Dehydrogenase, Putative (EC 1.2.4.2), encoded by hif:HIBPF_05790.
- Glutaryl-CoA + Dihydrolipoamide <-> CoA + H+ + S-Glutaryldihydrolipoamide-E in the cytosol. 2-oxoacid dehydrogenase family protein (EC 2.3.1.61), encoded by hif:HIBPF_05800.
- Acetoacetate + Butyryl-CoA <-> Acetoacetyl-CoA + Butyrate in the cytosol. Butanoyl-CoA:acetoacetate CoA-transferase (EC 2.8.3.9), encoded by hit:NTHI0935 or hit:NTHI0934.
- L-Lysine <-> L-beta-Lysine in the cytosol. L-Lysine 2,3-aminomutase (EC 5.4.3.2), encoded by pbs:Plabr_0677.

Genes: hif:HIBPF_05790, hit:NTHI0935, hit:NTHI0934, hif:HIBPF_05800, pbs:Plabr_0677